Path2Models BMID000000141900: Lipoic acid metabolism
Organism: Arthrobacter arilaitensis (strain DSM 16368 / CIP 108037 / JCM 13566 / Re117)
6 reactions and 4 genes.
The model assigns no subsystems; reactions are grouped by the KEGG pathway of their KEGG reaction, so a group may be only a fragment of its pathway. Arrows are two-way because the pipeline did not curate directions.

- AMP + a [lipoyl-carrier protein] N6-lipoyl-L-lysine <-> lipoyl-AMP(1-) + apoprotein in the intracellular. R07771 (EC 2.7.7.63), encoded by AARI_RS08805 [AARI_16020].
- H(+) + lipoate + ATP <-> diphosphate(3-) + lipoyl-AMP(1-) in the intracellular. ATP:lipoate adenylyltransferase (EC 2.7.7.63), encoded by AARI_RS08805 [AARI_16020] or MetaCyc_GI6T_1746_MONOMER.
- holo-[acyl-carrier protein] + a [lipoyl-carrier protein] N6-lipoyl-L-lysine <-> Lipoyl-[acp] + apoprotein in the intracellular. lipoyl-[acp]:protein N6-lipoyltransferase (EC 2.3.1.181), encoded by lipB [AARI_20310].
- 2 5'-deoxyadenosine + 2 L-methionine zwitterion + Lipoyl-[acp] <-> 2 S-adenosyl-L-methionine + 2 a sulfur acceptor + octanoyl-[acyl-carrier protein] in the intracellular. octanoyl-[acp]:sulfur sulfurtransferase (EC 2.8.1.8), encoded by lipA [AARI_20320].
- 2 5'-deoxyadenosine + 2 L-methionine zwitterion + a [lipoyl-carrier protein] N6-lipoyl-L-lysine <-> 2 S-adenosyl-L-methionine + Protein N6-(octanoyl)lysine + 2 a sulfur acceptor in the intracellular. protein N6-(octanoyl)lysine:sulfur sulfurtransferase (EC 2.8.1.8), encoded by lipA [AARI_20320].
- apoprotein + octanoyl-[acyl-carrier protein] <-> Protein N6-(octanoyl)lysine + holo-[acyl-carrier protein] in the intracellular. octanoyl-[acp]:protein N6-octanoyltransferase (EC 2.3.1.181), encoded by lipB [AARI_20310].

Genes: lipA, lipB, AARI_RS08805, MetaCyc_GI6T_1746_MONOMER